4-nitrophenol degradation I in Roseicyclus elongatus
Subsystem of Roseibacterium-elongatum (paromita98/RECONSTRUCTION-OF-GENOME-SCALE-METABOLIC-MODEL), a genome-scale metabolic model of Roseicyclus elongatus. It holds 5 reactions and 9 genes.

1. 4-Hydroxymuconic-semialdehyde:NAD+ oxidoreductase, EC 1.2.1.61
   H2O + NAD + 4-Hydroxymuconic semialdehyde → 2 H+ + NADH + Maleylacetate  (cytosol)
   Genes: NZ_CP004372_1_1262292_1260877 or NZ_CP004372_1_1632638_1631514 or NZ_CP004372_1_2198498_2197077 or NZ_CP004372_1_2980606_2982090 or NZ_CP004372_1_3537424_3536006 or NZ_CP004372_1_561563_560139 or NZ_CP004372_1_776110_774680

2. 3-oxoadipate:NAD+ oxidoreductase, EC 1.3.1.32
   H+ + NADH + Maleylacetate → NAD + 3-Oxoadipate  (cytosol)
   Genes: NZ_CP004372_1_1262262_1260847 or NZ_CP004372_1_1632638_1631514 or NZ_CP004372_1_2198498_2197077 or NZ_CP004372_1_3537424_3536006 or NZ_CP004372_1_561563_560139 or NZ_CP004372_1_776110_774680

3. 3-oxoadipate:NADP+ oxidoreductase, EC 1.3.1.32
   H+ + NADPH + Maleylacetate → NADP + 3-Oxoadipate  (cytosol)
   Genes: NZ_CP004372_1_1262262_1260847 or NZ_CP004372_1_1632638_1631514 or NZ_CP004372_1_2198498_2197077 or NZ_CP004372_1_3537424_3536006 or NZ_CP004372_1_561563_560139 or NZ_CP004372_1_776110_774680

4. NADPH:p-benzoquinone oxidoreductase, EC 1.6.5.6
   H+ + NADPH + Chinone → NADP + Quinol  (cytosol)
   Genes: NZ_CP004372_1_1265619_1266212

5. maleylacetate reductase, EC 1.3.1.32
   H+ + NADH + 5-Methylmaleylacetate → NAD + 2-Methyl-3-oxoadipate  (cytosol)
   Genes: NZ_CP004372_1_1262262_1260847 or NZ_CP004372_1_1632638_1631514 or NZ_CP004372_1_2198498_2197077 or NZ_CP004372_1_3537424_3536006 or NZ_CP004372_1_561563_560139 or NZ_CP004372_1_776110_774680

Genes: NZ_CP004372_1_1262262_1260847, NZ_CP004372_1_1632638_1631514, NZ_CP004372_1_2198498_2197077, NZ_CP004372_1_3537424_3536006, NZ_CP004372_1_561563_560139, NZ_CP004372_1_776110_774680, NZ_CP004372_1_1262292_1260877, NZ_CP004372_1_2980606_2982090, NZ_CP004372_1_1265619_1266212